AGORA2 Enterococcus faecium UAA1019: Peptide metabolism
Organism: Enterococcus faecium UAA1019
18 reactions and 3 genes.

1. Hydrolysis of L-alanyl-L-aspartate (ALAASP1c), EC 3.4.11.23
   L-alanyl-L-aspartate + H2O ⇌ L-alanine + L-aspartate  (cytosol)
   Genes: U9Q_RS15120 or U9Q_RS14595 or U9Q_RS11965
   MetaNetX MNXR63966

2. Hydrolysis of L-alanyl-L-glutamine (ALAGLN1c), EC 3.4.11.23
   L-alanyl-L-glutamine + H2O ⇌ L-alanine + L-glutamine  (cytosol)
   Genes: U9Q_RS15120 or U9Q_RS14595 or U9Q_RS11965
   MetaNetX MNXR63967

3. Hydrolysis of L-alanyl-L-glutamate (ALAGLU1c), EC 3.4.11.23
   L-alanyl-L-glutamate + H2O ⇌ L-alanine + L-glutamate  (cytosol)
   Genes: U9Q_RS15120 or U9Q_RS14595 or U9Q_RS11965
   MetaNetX MNXR46338

4. Hydrolysis of L-alanylglycine (ALAGLY1c), EC 3.4.11.23
   L-alanylglycine + H2O ⇌ L-alanine + Glycine  (cytosol)
   Genes: U9Q_RS15120 or U9Q_RS14595 or U9Q_RS11965
   MetaNetX MNXR63968

5. Hydrolysis of L-alanyl-L-histidine (ALAHIS1c), EC 3.4.11.23
   L-alanyl-L-histidine + H2O ⇌ L-alanine + L-histidine  (cytosol)
   Genes: U9Q_RS15120 or U9Q_RS14595 or U9Q_RS11965
   MetaNetX MNXR63969

6. Hydrolysis of L-alanyl-L-leucine (ALALEU1c), EC 3.4.11.23
   L-alanyl-L-leucine + H2O ⇌ L-alanine + L-leucine  (cytosol)
   Genes: U9Q_RS15120 or U9Q_RS14595 or U9Q_RS11965
   MetaNetX MNXR14387

7. Hydrolysis of L-alanyl-L-threonine (ALATHR1c), EC 3.4.11.23
   L-alanyl-L-threonine + H2O ⇌ L-alanine + L-threonine  (cytosol)
   Genes: U9Q_RS15120 or U9Q_RS14595 or U9Q_RS11965
   MetaNetX MNXR80879

8. Hydrolysis of L-methionyl-L-alanine (METALA1c), EC 3.4.11.23
   H2O + L-methionyl-L-alanine ⇌ L-alanine + L-methionine  (cytosol)
   Genes: U9Q_RS15120 or U9Q_RS14595 or U9Q_RS11965
   MetaNetX MNXR80876

9. Hydrolysis of Glycyl-L-methionine (GLYMET1c), EC 3.4.11.23
   Glycyl-L-methionine + H2O ⇌ Glycine + L-methionine  (cytosol)
   Genes: U9Q_RS15120 or U9Q_RS14595 or U9Q_RS11965
   MetaNetX MNXR63965

10. Hydrolysis of Glycyl-L-asparagine (GLYASN1c), EC 3.4.11.23
   Glycyl-L-asparagine + H2O ⇌ L-asparagine + Glycine  (cytosol)
   Genes: U9Q_RS15120 or U9Q_RS14595 or U9Q_RS11965
   MetaNetX MNXR63971

11. Hydrolysis of Glycyl-L-aspartate (GLYASP1c), EC 3.4.11.23
   Glycyl-L-aspartate + H2O ⇌ L-aspartate + Glycine  (cytosol)
   Genes: U9Q_RS15120 or U9Q_RS14595 or U9Q_RS11965
   MetaNetX MNXR63975

12. Hydrolysis of Glycyl-L-glutamine (GLYGLN1c), EC 3.4.11.23
   Glycyl-L-glutamine + H2O ⇌ L-glutamine + Glycine  (cytosol)
   Genes: U9Q_RS15120 or U9Q_RS14595 or U9Q_RS11965
   MetaNetX MNXR63972

13. Hydrolysis of Glycyl-L-glutamate (GLYGLU1c), EC 3.4.11.23
   Glycyl-L-glutamate + H2O ⇌ L-glutamate + Glycine  (cytosol)
   Genes: U9Q_RS15120 or U9Q_RS14595 or U9Q_RS11965
   MetaNetX MNXR63973

14. Hydrolysis of Glycylleucine (GLYLEUHYDROc), EC 3.4.11.2
   Glycylleucine + H2O ⇌ Glycine + L-leucine  (cytosol)
   Genes: U9Q_RS15120 or U9Q_RS14595 or U9Q_RS11965
   MetaNetX MNXR100349

15. Hydrolysis of Glycylphenylalanine (GLYPHEHYc), EC 3.4.11.2
   Glycylphenylalanine + H2O ⇌ Glycine + L-phenylalanine  (cytosol)
   Genes: U9Q_RS15120 or U9Q_RS14595 or U9Q_RS11965
   MetaNetX MNXR100357

16. Hydrolysis of Prolylglycine (GLYPROPRO1c), EC 3.4.13.18
   Glycylproline + H2O ⇌ Glycine + L-proline  (cytosol)
   Genes: U9Q_RS15120 or U9Q_RS14595 or U9Q_RS11965
   MetaNetX MNXR100360

17. Hydrolysis of Glycyl-L-tyrosine (GLYTYR1c), EC 3.4.11.23
   Glycyl-L-tyrosine + H2O ⇌ Glycine + L-tyrosine  (cytosol)
   Genes: U9Q_RS15120 or U9Q_RS14595 or U9Q_RS11965
   MetaNetX MNXR29607

18. Gly-Cys aminopeptidase (AMPTASEGC)
   Gly-Cys + H2O → L-cysteine + Glycine  (cytosol)
   Genes: U9Q_RS15120 or U9Q_RS14595 or U9Q_RS11965
   MetaNetX MNXR29604